Mannose Metabolism (SMP0403642)

Organism: Campylobacter jejuni RM1221
Category: Metabolite Pathway / Metabolic
Propagated by homology from SMP0000842

Description
Escherichia coli can utilize D-mannose for its sole carbon and energy source. Alpha-D-mannose is introduced into the cytoplasm through a mannose PTS permease. A phosphotransferase system (PTS) takes up mannose producing D-mannose-6-phosphate which is then converted to D-fructose-6-phosphate via an isomerase. D-fructose-6-phosphate is an intermediate of glycolysis and can enter the pathways of metabolism. The first two enzymes in the pathway catalyze isomerizations that interconvert phosphorylated aldohexoses (β-D-glucose-6-phosphate, D-mannose-6-phosphate) and phosphorylated ketohexoses (D-fructose-6-phosphate). The reaction catalyzed by mannose-6-phosphate isomerase that produces D-mannose-6-phosphate is the first committed step in the biosynthesis of the activated mannose donor GDP-α-D-mannose. D-mannose-6-phosphate is then converted to GDP-D-mannose by the interaction of phosphomannomutase and mannose-1-phosphate guanylyltransferase. GDP-D-mannose produces GDP-L-fucose beginning with the dehydration to GDP-4-dehydro-6-deoxy-D-mannose. GDP-fucose is synthesized by a two step epimerase and reductase of GDP-4-dehydro-6-deoxy-D-mannose. L-fucose then enters the colanic acid building blocks biosynthesis pathway.